NM10 (wtscott31/megasphaera-mjr8396c-gem): benzoyl-CoA degradation I (aerobic)
Organism: an organism or community that the file does not name
42 reactions and 4 genes.

1. Succinyl-CoA:acetyl-CoA C-acyltransferase (rxn00598_c0), EC 2.3.1.16, 2.3.1.9
   CoA + 3-Oxoadipyl-CoA => Acetyl-CoA + Succinyl-CoA  (cytosol)
   Genes: APHY01000020_1_43 or APHY01000020_1_44
   KEGG R00829; MetaNetX MNXR94967

2. (S)-3-Hydroxybutanoyl-CoA:NAD+ oxidoreductase (rxn01451_c0), EC 1.1.1.35
   NAD + (S)-3-Hydroxybutyryl-CoA <=> H+ + NADH + Acetoacetyl-CoA  (cytosol)
   Genes: APHY01000015_1_21
   KEGG R01975; MetaNetX MNXR100541

3. 3-Hydroxypropionyl-CoA hydro-lyase (rxn02181_c0), EC 4.2.1.116
   3-Hydroxypropanoyl-CoA <=> H2O + Acrylyl-CoA  (cytosol)
   Genes: APHY01000015_1_22
   KEGG R03045; MetaNetX MNXR100691

4. 3-Hydroxyisopentyl-CoA hydro-lyase (rxn02888_c0), EC 4.2.1.17
   3-Hydroxyisovaleryl-CoA <=> H+ + H2O + Dimethylacryloyl-CoA  (cytosol)
   Genes: APHY01000015_1_22
   KEGG R04137; MetaNetX MNXR97882

5. (S)-3-Hydroxydodecanoyl-CoA hydro-lyase (rxn02911_c0), EC 4.2.1.74
   (S)-3-Hydroxydodecanoyl-CoA <=> H2O + (2E)-Dodecenoyl-CoA  (cytosol)
   Genes: APHY01000015_1_22
   KEGG R04170; MetaNetX MNXR97890

6. (2S,3S)-3-Hydroxy-2-methylbutanoyl-CoA hydro-liase (rxn02934_c0), EC 4.2.1.150
   2-methyl-3-hydroxy-butyryl-CoA <=> H2O + Tiglyl-CoA  (cytosol)
   Genes: APHY01000015_1_22
   KEGG R04204; MetaNetX MNXR97894

7. Enoyl-CoA-hydratase-1 (rxn13450_c0), EC 4.2.1.17
   H+ + H2O + Tiglyl-CoA <=> 3-Hydroxy-2-methyl-butyryl-CoA  (cytosol)
   Genes: APHY01000015_1_22

8. (S)-3-Hydroxyisobutyryl-CoA hydro-lyase (rxn02949_c0), EC 4.2.1.150
   H2O + Methacrylyl-CoA <=> (S)-3-Hydroxyisobutyryl-CoA  (cytosol)
   Genes: APHY01000015_1_22
   MetaNetX MNXR97885

9. (S)-3-Hydroxyhexadecanoyl-CoA:NAD+ oxidoreductase (rxn03239_c0), EC 1.1.1.35
   NAD + (S)-3-Hydroxyhexadecanoyl-CoA <=> H+ + NADH + 3-Oxopalmitoyl-CoA  (cytosol)
   Genes: APHY01000015_1_21
   KEGG R04737; MetaNetX MNXR100548

10. (S)-3-Hydroxyhexadecanoyl-CoA hydro-lyase (rxn03240_c0), EC 4.2.1.74
   (S)-3-Hydroxyhexadecanoyl-CoA <=> H2O + (2E)-Hexadecenoyl-CoA  (cytosol)
   Genes: APHY01000015_1_22
   KEGG R04738; MetaNetX MNXR97892

11. (S)-3-Hydroxydodecanoyl-CoA:NAD+ oxidoreductase (rxn03242_c0), EC 1.1.1.35
   NAD + (S)-3-Hydroxydodecanoyl-CoA <=> H+ + NADH + 3-Oxododecanoyl-CoA  (cytosol)
   Genes: APHY01000015_1_21
   KEGG R04741; MetaNetX MNXR100546

12. (S)-Hydroxydecanoyl-CoA:NAD+ oxidoreductase (rxn03244_c0), EC 1.1.1.35
   NAD + (S)-Hydroxydecanoyl-CoA <=> H+ + NADH + 3-Oxodecanoyl-CoA  (cytosol)
   Genes: APHY01000015_1_21
   KEGG R04743; MetaNetX MNXR100545

13. (S)-Hydroxydecanoyl-CoA hydro-lyase (rxn03245_c0), EC 4.2.1.74
   (S)-Hydroxydecanoyl-CoA <=> H2O + (2E)-Decenoyl-CoA  (cytosol)
   Genes: APHY01000015_1_22
   KEGG R04744; MetaNetX MNXR97889

14. (S)-Hydroxyoctanoyl-CoA:NAD+ oxidoreductase (rxn03246_c0), EC 1.1.1.35
   NAD + (S)-Hydroxyoctanoyl-CoA <=> H+ + NADH + 3-Oxooctanoyl-CoA  (cytosol)
   Genes: APHY01000015_1_21
   KEGG R04745; MetaNetX MNXR100544

15. (S)-Hydroxyoctanoyl-CoA hydro-lyase (rxn03247_c0), EC 4.2.1.74
   (S)-Hydroxyoctanoyl-CoA <=> H2O + (2E)-Octenoyl-CoA  (cytosol)
   Genes: APHY01000015_1_22
   KEGG R04746; MetaNetX MNXR97888

16. (S)-Hydroxyhexanoyl-CoA:NAD+ oxidoreductase (rxn03249_c0), EC 1.1.1.35
   NAD + (S)-Hydroxyhexanoyl-CoA <=> H+ + NADH + 3-Oxohexanoyl-CoA  (cytosol)
   Genes: APHY01000015_1_21
   KEGG R04748; MetaNetX MNXR100543

17. (S)-Hydroxyhexanoyl-CoA hydro-lyase (rxn03250_c0), EC 4.2.1.74
   (S)-Hydroxyhexanoyl-CoA <=> H2O + (2E)-Hexenoyl-CoA  (cytosol)
   Genes: APHY01000015_1_22
   KEGG R04749; MetaNetX MNXR97886

18. 3alpha,7alpha,24-trihydroxy-5beta-cholestanoyl-CoA:NAD+ oxidoreductase (rxn03287_c0), EC 1.1.1.35
   NAD + 3alpha,7alpha,24-Trihydroxy-5beta-cholestanoyl-CoA <=> H+ + NADH + 3alpha,7alpha-Dihydroxy-5beta-24-oxocholestanoyl-CoA  (cytosol)
   Genes: APHY01000015_1_21
   KEGG R04810; MetaNetX MNXR109134

19. 3alpha,7alpha,12alpha,24-tetrahydroxy-5beta-cholestanoyl-CoA:NAD+ oxidoreductase (rxn03289_c0), EC 1.1.1.35
   NAD + 3alpha,7alpha,12alpha,24-Tetrahydroxy-5beta-cholestanoyl-CoA <=> H+ + NADH + 3alpha,7alpha,12alpha-Trihydroxy-5beta-24-oxocholestanoyl-CoA  (cytosol)
   Genes: APHY01000015_1_21
   KEGG R04812; MetaNetX MNXR109136

20. 3alpha,7alpha,12alpha,24-tetrahydroxy-5beta-cholestanoyl-CoA:NAD+ oxidoreductase (rxn15495_c0), EC 1.1.1.35
   NAD + (24R,25R)-3alpha,7alpha,12alpha,24-Tetrahydroxy-5beta-cholestan-26- oyl-CoA <=> H+ + NADH + 3alpha,7alpha,12alpha-Trihydroxy-5beta-24-oxocholestanoyl-CoA  (cytosol)
   Genes: APHY01000015_1_21

21. (3S)-3-Hydroxyacyl-CoA:NAD+ oxidoreductase (rxn03860_c0), EC 1.1.1.35
   NAD + (Hydroxymethylphenyl)succinyl-CoA <=> H+ + NADH + Benzoylsuccinyl-CoA  (cytosol)
   Genes: APHY01000015_1_21
   KEGG R05575; MetaNetX MNXR109693

22. cis-2-Methyl-5-isopropylhexa-2,5-dienoyl-CoA hydro-lyase (rxn04274_c0), EC 4.2.1.17
   H2O + cis-2-Methyl-5-isopropylhexa-2,5-dienoyl-CoA <=> 3-Hydroxy-2,6-dimethyl-5-methylene-heptanoyl-CoA  (cytosol)
   Genes: APHY01000015_1_22
   KEGG R06411; MetaNetX MNXR110228

23. trans-2-Methyl-5-isopropylhexa-2,5-dienoyl-CoA hydro-lyase (rxn04275_c0), EC 4.2.1.17
   H2O + trans-2-Methyl-5-isopropylhexa-2,5-dienoyl-CoA <=> 3-Hydroxy-2,6-dimethyl-5-methylene-heptanoyl-CoA  (cytosol)
   Genes: APHY01000015_1_22
   KEGG R06412; MetaNetX MNXR110229

24. (S)-3-hydroxyacyl-CoA:NAD+ oxidoreductase (rxn04750_c0), EC 1.1.1.35
   H+ + NADH + 3-Oxoadipyl-CoA => NAD + (3S)-3-Hydroxyadipyl-CoA  (cytosol)
   Genes: APHY01000015_1_21
   KEGG R06941; MetaNetX MNXR100555

25. (3S)-3-hydroxyacyl-CoA hydro-lyase (rxn04751_c0), EC 4.2.1.17
   H2O + 5-Carboxy-2-pentenoyl-CoA <=> H+ + (3S)-3-Hydroxyadipyl-CoA  (cytosol)
   Genes: APHY01000015_1_22
   MetaNetX MNXR110666

26. (3S)-3-Hydroxyacyl-CoA:NAD+ oxidoreductase (rxn06037_c0), EC 1.1.1.35
   NAD + (S)-3-Hydroxyacyl-CoA <=> H+ + NADH + 3-Oxoacyl-CoA  (cytosol)
   Genes: APHY01000015_1_21
   KEGG R01778; MetaNetX MNXR100551

27. (3S)-3-Hydroxyacyl-CoA hydro-lyase (rxn06216_c0), EC 4.2.1.74
   (S)-3-Hydroxyacyl-CoA <=> H2O + trans-2-Enoyl-CoA  (cytosol)
   Genes: APHY01000015_1_22
   KEGG R02685; MetaNetX MNXR107667

28. (3R)-3-Hydroxyacyl-CoA hydro-lyase (rxn06347_c0), EC 4.2.1.17
   (R)-3-Hydroxyacyl-CoA <=> H2O + cis-2,3-Dehydroacyl-CoA  (cytosol)
   Genes: APHY01000015_1_22
   KEGG R03224; MetaNetX MNXR108030

29. (S)-3-Hydroxytetradecanoyl-CoA:NAD+ oxidoreductase (rxn06777_c0), EC 1.1.1.35
   H+ + NADH + 3-Oxotetradecanoyl-CoA => NAD + (S)-3-Hydroxytetradecanoyl-CoA  (cytosol)
   Genes: APHY01000015_1_21
   KEGG R04739; MetaNetX MNXR100547

30. (S)-3-Hydroxytetradecanoyl-CoA hydro-lyase (rxn03241_c0), EC 4.2.1.74
   (S)-3-Hydroxytetradecanoyl-CoA <=> H2O + (2E)-Tetradecenoyl-CoA  (cytosol)
   Genes: APHY01000015_1_22
   KEGG R04740; MetaNetX MNXR97891

31. rxn07679 (rxn07679_c0), EC 4.2.1.74
   3-Hydroxy-OPC8-CoA <=> H2O + trans-2-Enoyl-OPC8-CoA  (cytosol)
   Genes: APHY01000015_1_22
   KEGG R07889; MetaNetX MNXR111472

32. rxn07680 (rxn07680_c0), EC 1.1.1.35
   NAD + 3-Hydroxy-OPC8-CoA <=> H+ + NADH + 3-Oxo-OPC8-CoA  (cytosol)
   Genes: APHY01000015_1_21
   KEGG R07890; MetaNetX MNXR111473

33. rxn07683 (rxn07683_c0), EC 4.2.1.74
   3-Hydroxy-OPC6-CoA <=> H2O + trans-2-Enoyl-OPC6-CoA  (cytosol)
   Genes: APHY01000015_1_22
   KEGG R07893; MetaNetX MNXR111476

34. rxn07684 (rxn07684_c0), EC 1.1.1.35
   NAD + 3-Hydroxy-OPC6-CoA <=> H+ + NADH + 3-Oxo-OPC6-CoA  (cytosol)
   Genes: APHY01000015_1_21
   KEGG R07894; MetaNetX MNXR111477

35. rxn07687 (rxn07687_c0), EC 4.2.1.74
   3-Hydroxy-OPC4-CoA <=> H2O + trans-2-Enoyl-OPC4-CoA  (cytosol)
   Genes: APHY01000015_1_22
   KEGG R07897; MetaNetX MNXR111480

36. rxn07688 (rxn07688_c0), EC 1.1.1.35
   NAD + 3-Hydroxy-OPC4-CoA <=> H+ + NADH + 3-Oxo-OPC4-CoA  (cytosol)
   Genes: APHY01000015_1_21
   KEGG R07898; MetaNetX MNXR111481

37. 3-hydroxy-5-methylhex-4-enoyl-CoA hydro-lyase (rxn07882_c0), EC 4.2.1.17
   H2O + (2E)-5-Methylhexa-2,4-dienoyl-CoA <=> 3-Hydroxy-5-methylhex-4-enoyl-CoA  (cytosol)
   Genes: APHY01000015_1_22
   KEGG R08093; MetaNetX MNXR111672

38. 3-hydroxy-5-methylhex-4-enoyl-CoA:NAD+ oxidoreductase (rxn07883_c0), EC 1.1.1.35
   NAD + 3-Hydroxy-5-methylhex-4-enoyl-CoA <=> H+ + NADH + 5-Methyl-3-oxo-4-hexenoyl-CoA  (cytosol)
   Genes: APHY01000015_1_21
   KEGG R08094; MetaNetX MNXR111673

39. 3-hydroxyacyl-CoA dehydratase (3-hydroxyoctadecanoyl-CoA) (rxn08413_c0), EC 4.2.1.17
   (S)-3-Hydroxyoctadecanoyl-CoA <=> H2O + (2E)-Octadecenoyl-CoA  (cytosol)
   Genes: APHY01000015_1_22

40. 3-hydroxyacyl-CoA dehydrogenase (3-oxooctadecanoyl-CoA) (rxn08700_c0), EC 1.1.1.35
   NAD + (S)-3-Hydroxyoctadecanoyl-CoA => H+ + NADH + 3-Oxostearoyl-CoA  (cytosol)
   Genes: APHY01000015_1_21

41. Enoyl-CoA hydratase (rxn11152_c0), EC 4.2.1.17
   H+ + H2O + Methacrylyl-CoA <=> 3-Hydroxyisobutyryl-CoA  (cytosol)
   Genes: APHY01000015_1_22

42. 3-Hydroxy-2-methylpropanoate:NAD+ oxidoreductase (rxn15510_c0), EC 1.1.1.35
   NAD + (2R)-3-hydroxy-2-methylpropanoate <=> H+ + NADH + (2S)-2-methyl-3-oxopropanoate  (cytosol)
   Genes: APHY01000015_1_21

Genes: APHY01000020_1_43, APHY01000020_1_44, APHY01000015_1_21, APHY01000015_1_22